# Cardiolipin Biosynthesis CL(12:0/i-13:0/21:0/24:0) (SMP0620151)

Organism: Rattus norvegicus
Category: Metabolite Pathway / Metabolic
Propagated by homology from SMP0193278

## Description
Cardiolipin (CL) is an important component of the inner mitochondrial membrane where it constitutes about 20% of the total lipid composition. It is essential for the optimal function of numerous enzymes that are involved in mitochondrial energy metabolism (Wikipedia). Cardiolipin biosynthesis occurs mainly in the mitochondria, but there also exists an alternative synthesis route for CDP-diacylglycerol that takes place in the endoplasmic reticulum. This second route may supplement this pathway. All membrane-localized enzymes are coloured dark green in the image. First, dihydroxyacetone phosphate (or glycerone phosphate) from glycolysis is used by the cytosolic enzyme glycerol-3-phosphate dehydrogenase [NAD(+)] to synthesize sn-glycerol 3-phosphate. Second, the mitochondrial outer membrane enzyme glycerol-3-phosphate acyltransferase esterifies an acyl-group to the sn-1 position of sn-glycerol 3-phosphate to form 1-acyl-sn-glycerol 3-phosphate (lysophosphatidic acid or LPA). Third, the enzyme 1-acyl-sn-glycerol-3-phosphate acyltransferase converts LPA into phosphatidic acid (PA or 1,2-diacyl-sn-glycerol 3-phosphate) by esterifying an acyl-group to the sn-2 position of the glycerol backbone. PA is then transferred to the inner mitochondrial membrane to continue cardiolipin synthesis. Fourth, magnesium-dependent phosphatidate cytidylyltransferase catalyzes the conversion of PA into CDP-diacylglycerol. Fifth, CDP-diacylglycerol--glycerol-3-phosphate 3-phosphatidyltransferase synthesizes phosphatidylglycerophosphate (PGP). Sixth, phosphatidylglycerophosphatase and protein-tyrosine phosphatase dephosphorylates PGP to form phosphatidylglycerol (PG). Last, cardiolipin synthase catalyzes the synthesis of cardiolipin by transferring a phosphatidyl group from a second CDP-diacylglycerol to PG. It requires a divalent metal cation cofactor.

## References
PMID 15057822, PMID 22673903, PMID 15489334, PMID 15632090